Urea cycle and metabolism of amino groups in Acinetobacter baumannii strain 470.2672
Subsystem of iCN718 strain model 470.2672, a genome-scale metabolic model of Acinetobacter baumannii strain 470.2672. It holds 20 reactions and 25 genes.

1. Glutamate 5-kinase (GLU5K), EC 2.7.2.11
   ATP C10H12N5O13P3 + L-Glutamate → ADP C10H12N5O10P2 + L-Glutamate 5-phosphate  (cytosol)
   Genes: ABAYE0962

2. Glutamate-5-semialdehyde dehydrogenase (G5SD), EC 1.2.1.41
   L-Glutamate 5-phosphate + H+ + NADPH → L-Glutamate 5-semialdehyde + NADP+ + Phosphate  (cytosol)
   Genes: ABAYE3276

3. L-glutamate 5-semialdehyde dehydratase (spontaneous) (G5SADs)
   L-Glutamate 5-semialdehyde ⇌ 1-Pyrroline-5-carboxylate + H2O + H+  (cytosol)

4. Pyrroline-5-carboxylate reductase (P5CR), EC 1.5.1.2
   1-Pyrroline-5-carboxylate + 2 H+ + NADPH ⇌ NADP+ + L-Proline  (cytosol)
   Genes: ABAYE2533 or ABAYE3151

5. Pyrroline-5-carboxylate reductase(nadh) (P5CRx), EC 1.5.1.2, 1.5.99.8
   1-Pyrroline-5-carboxylate + 2 H+ + NADH → NAD+ + L-Proline  (cytosol)
   Genes: ABAYE2533 or ABAYE3151

6. N-acetylglutamate synthase (ACGS), EC 2.3.1.1
   Acetyl-CoA + L-Glutamate → N-Acetyl-L-glutamate + CoA + H+  (cytosol)
   Genes: ABAYE3105 or ABAYE3839

7. Acetylglutamate kinase (ACGK), EC 2.7.2.8
   N-Acetyl-L-glutamate + ATP C10H12N5O13P3 → N-Acetyl-L-glutamyl 5-phosphate + ADP C10H12N5O10P2  (cytosol)
   Genes: ABAYE2927

8. N-acetyl-g-glutamyl-phosphate reductase (AGPR), EC 1.2.1.38
   N-Acetyl-L-glutamyl 5-phosphate + H+ + NADPH → N-Acetyl-L-glutamate 5-semialdehyde + NADP+ + Phosphate  (cytosol)
   Genes: ABAYE1653

9. Acetylornithine transaminase (ACOTA), EC 2.6.1.11
   N-Acetyl-L-glutamate 5-semialdehyde + L-Glutamate → N2-Acetyl-L-ornithine + 2-Oxoglutarate  (cytosol)
   Genes: ABAYE1625

10. Ornithine transacetylase (ORNTAC), EC 2.3.1.35
   N2-Acetyl-L-ornithine + L-Glutamate ⇌ N-Acetyl-L-glutamate + Ornithine  (cytosol)
   Genes: ABAYE3105

11. Ornithine carbamoyltransferase (OCBT), EC 2.1.3.3
   Carbamoyl phosphate + Ornithine → L-Citrulline + H+ + Phosphate  (cytosol)
   Genes: ABAYE1571

12. Argininosuccinate synthase (ARGSS), EC 6.3.4.5
   L-Aspartate + ATP C10H12N5O13P3 + L-Citrulline ⇌ AMP C10H12N5O7P + N(omega)-(L-Arginino)succinate + H+ + Diphosphate  (cytosol)
   Genes: ABAYE2641

13. Argininosuccinate lyase (ARGSL), EC 4.3.2.1
   N(omega)-(L-Arginino)succinate ⇌ L-Arginine + Fumarate  (cytosol)
   Genes: ABAYE3511

14. N4 AcetylaminobutanalNAD oxidoreductase (NABTNO), EC 1.2.1.3
   H2O + N4 Acetylaminobutanal C6H11NO2 + NAD+ ⇌ 4 Acetamidobutanoate C6H10NO3 + 2 H+ + NADH  (cytosol)
   Genes: ABAYE1028 or ABAYE1460 or ABAYE2333 or ABAYE2837

15. 4-Aminobutyraldehyde:NAD+ oxidoreductase (4ABUTD), EC 1.2.1, 1.2.1.3
   4-Aminobutanal + H2O + NADP+ ⇌ 4-Aminobutanoate + 2 H+ + NADPH  (cytosol)
   Genes: ABAYE1028 or ABAYE1460 or ABAYE2333 or ABAYE2837

16. Alpha-Aminobutyryl histidine hydrolase (AABHH), EC 3.4.13.18, 3.4.13.20, 3.4.13.3
   4-Aminobutanoate + L-Histidine ⇌ H2O + Homocarnosine  (cytosol)
   Genes: ABAYE1209

17. Methylthioadenosine nucleosidase (MTAN), EC 3.2.2.16, 3.2.2.9
   5-Methylthioadenosine + H2O ⇌ 5-Methylthio-D-ribose + Adenine  (cytosol)
   Genes: ABAYE3028 or ABAYE3846

18. GUANIDINOBUTANAMIDE-NH3-RXN (AMID), EC 3.5.1.4
   4 Guanidinobutanamide C5H13N4O + H2O ⇌ 4 Guanidinobutanoate C5H11N3O2 + Ammonium  (cytosol)
   Genes: ABAYE1700 or ABAYE2422

19. Urease (UREA), EC 3.5.1.5
   H2O + 2 H+ + Urea CH4N2O ⇌ CO2 + 2 Ammonium  (cytosol)
   Genes: ABAYE2776 and ABAYE2777 and ABAYE2778

20. Allophanate hydrolase (ALPHNH), EC 3.5.1.54
   Allophanate C2H3N2O3 + H2O + 3 H+ ⇌ 2 CO2 + 2 Ammonium  (cytosol)
   Genes: ABAYE2439